EMBL GEMs Streptomyces gilvigriseus MUSC 26: Lysine metabolism
Organism: Streptomyces gilvigriseus MUSC 26
6 reactions and 5 genes.
The model file names no subsystems; reactions are grouped by the subsystem or pathway that their identifiers have in BiGG, VMH, KEGG or MetaCyc, so a group may be only a fragment of its pathway.

1. Lysine oxygenase (LYSMO), EC 1.13.12.2
   L-Lysine + O2 -> CO2 + H+ + H2O + 5-Aminopentanamide  (cytosol)

2. APENTAMAH, EC 3.5.1.30
   H2O + 5-Aminopentanamide -> 5-Aminopentanoate + Ammonia  (cytosol)
   Genes: WP_071654492.1

3. 5-aminopentanoate:2-oxoglutarate aminotransferase (APTNAT), EC 2.6.1.48
   2-Oxoglutarate + 5-Aminopentanoate <-> L-Glutamate + 5-Oxopentanoate  (cytosol)
   Genes: WP_071655722.1

4. Glutarate-semialdehyde:NAD+ oxidoreductase (OXPTNDH), EC 1.2.1.20
   H2O + NAD+ + 5-Oxopentanoate -> 2 H+ + NADH + Glutarate  (cytosol)
   Genes: WP_018386095.1 or WP_079170075.1

5. Glutaryl-CoA synthetase (GLCOAS), EC 6.2.1.6
   ATP + CoA + Glutarate -> ADP + Phosphate + Glutaryl-CoA  (cytosol)

6. Glutaryl-CoA dehydrogenase (citosol) (GLUTCOADHc), EC 1.3.99.7
   FAD + H+ + Glutaryl-CoA -> Crotonoyl-CoA + CO2 + FADH2  (cytosol)
   Genes: WP_071657432.1

Genes: WP_071654492.1, WP_071655722.1, WP_071657432.1, WP_018386095.1, WP_079170075.1